Selenocompound metabolism in Dietzia maris
Subsystem of 37915.26 (emmamglass/ProbioticsAndWomensHealth), a genome-scale metabolic model of Dietzia maris. It holds 7 reactions and 28 genes.
The model file names no subsystems; reactions are grouped by the subsystem or pathway that their identifiers have in BiGG, VMH, KEGG or MetaCyc, so a group may be only a fragment of its pathway.
The model names genes by KEGG entries, such as trb:HB776_07385. These are probably homologs, not this organism's own genes.

1. ATP:selenate adenylyltransferase (rxn23129_c), EC 2.7.7.4
   Selenate + ATP <-> PPi + Adenylylselenate  (cytosol)
   Genes: trb:HB776_07385 or dlu:A6035_12325 or mprt:ET475_05160 or diz:CT688_12570 or boi:BLM15_06860 or alus:STSP2_00020 or azc:AZC_0928 or nbe:Back2_13610 or bbt:BBta_6984 or azz:DEW08_13305

2. Selenocystathionine L-homocysteine-lyase (deaminating) (rxn03379_c), EC 4.4.1.8
   Selenocystathionine + H2O <-> NH3 + Pyruvate + Selenohomocysteine  (cytosol)
   Genes: dit:C3V38_09965

3. 5-methyltetrahydropteroyltri-L-glutamate:L-selenohomocysteine Se-methyltransferase (rxn16206_c), EC 2.1.1.13, 2.1.1.14
   Selenohomocysteine + 5-Methyltetrahydropteroyltri-L-glutamate <-> Selenomethionine + Tetrahydropteroyltri-L-glutamate  (cytosol)
   Genes: dit:C3V38_03290 or dlu:A6035_07780 or daa:AKL17_2636 or gry:D7I44_01340

4. Hydrogen selenide:NADP+ oxidoreductase (rxn32752_c), EC 1.8.1.-, 1.8.1.9
   Selenite + 3 NADPH + 4 H+ <-> 3 H2O + 3 NADP + Selenide  (cytosol)
   Genes: mmin:MMIN_38450 or cceu:CBR64_10230 or dit:C3V38_06365 or mauu:NCTC10437_03774 or fll:EI427_00450 or rhu:A3Q40_00145 or haj:DU500_13940 or nad:NCTC11293_04798 or cmr:Cycma_1744

5. Selenide,Water Dikinase (rxn27531_c), EC 2.7.9.3
   Selenide + H2O + ATP <-> Selenophosphate + Phosphate + AMP + H+  (cytosol)
   Genes: tni:TVNIR_2414 or dit:C3V38_05935 or mbs:MRBBS_2005

6. Selenocysteine synthase (rxn35492_c), EC 2.9.1.1
   L-Seryl-tRNA(Sec) + Selenophosphate <-> L-Selenocysteinyl-tRNA(Sec) + Phosphate + 2 H+  (cytosol)
   Genes: dit:C3V38_05925

7. methaneselenol:NADP+ oxidoreductase (rxn16213_c), EC 1.8.1.9
   Methylselenic acid + 2 NADPH + 3 H+ <-> Methaneselenol + 2 H2O + 2 NADP  (cytosol)
   Genes: mmin:MMIN_38450 or cceu:CBR64_10230 or dit:C3V38_06365 or mauu:NCTC10437_03774 or fll:EI427_00450 or rhu:A3Q40_00145 or haj:DU500_13940 or nad:NCTC11293_04798 or cmr:Cycma_1744

Genes: tni:TVNIR_2414, dit:C3V38_05935, mbs:MRBBS_2005, dit:C3V38_03290, dlu:A6035_07780, daa:AKL17_2636, gry:D7I44_01340, trb:HB776_07385, dlu:A6035_12325, mprt:ET475_05160, diz:CT688_12570, boi:BLM15_06860, alus:STSP2_00020, azc:AZC_0928, nbe:Back2_13610, bbt:BBta_6984, azz:DEW08_13305, dit:C3V38_09965, mmin:MMIN_38450, cceu:CBR64_10230, dit:C3V38_06365, mauu:NCTC10437_03774, fll:EI427_00450, rhu:A3Q40_00145, haj:DU500_13940, nad:NCTC11293_04798, cmr:Cycma_1744, dit:C3V38_05925